One subsystem of 2026097.4 (emmamglass/Gardnerella_Pangenome), a genome-scale metabolic model of Bifidobacteriaceae bacterium VN002: 3 reactions and 5 genes.
The model file names no subsystems; reactions are grouped by the subsystem or pathway that their identifiers have in BiGG, VMH, KEGG or MetaCyc, so a group may be only a fragment of its pathway.
Identifiers like gvg:HMPREF0421_20576 are KEGG genes, often of other species, which seem to stand in for this genome's matching genes.

reaction | equation | compartment | EC | gene rule | PMID
D-fructose-6-phosphate D-erythrose-4-phosphate-lyase (adding phosphate, acetyl-phosphate-forming) | 6-O-phosphonato-beta-D-fructofuranose + Phosphate → Acetylphosphate + D-Erythrose4-phosphate + H2O | cytosol | 4.1.2.22 | gvg:HMPREF0421_20576 or gva:HMPREF0424_0625 | -
Transketolase, Putative | D-fructose-6-phosphate + Glyceraldehyde3-phosphate ⇌ D-Xylulose5-phosphate + D-Erythrose4-phosphate | cytosol | 2.2.1.1 | apv:Apar_0129 or gva:HMPREF0424_0902 | -
Sedoheptulose 1,7-Bisphosphate D-Glyceraldehyde-3-Phosphate-Lyase | Glycerone-phosphate + D-Erythrose4-phosphate ⇌ Sedoheptulose 1,7-bisphosphate | cytosol | 4.1.2.-, 4.1.2.13 | gvg:HMPREF0421_20056 | -

Genes: gvg:HMPREF0421_20576, gva:HMPREF0424_0625, apv:Apar_0129, gva:HMPREF0424_0902, gvg:HMPREF0421_20056

Subsystem: Carbon fixation in photosynthetic organisms